Organism: Saccharomyces cerevisiae
Category: Metabolic

## Description
The biosynthesis of cardiolipin (CL) begins in the endoplasmic reticulum. Glycerone phosphate interacts with an NADPH resulting in the release of NADP and glycerol 3-phosphate. Glycerol 3-phosphate reacts with glycerol-3-phosphate O-acyltransferase resulting in the release of 1-acyl-sn-glycerol 3-phosphate (lysophosphatidic acid or LysoPA). The resulting compound reacts with an acyl-CoA via lysophosphatidate acyltransferase, resulting in the release of a phosphatidic acid (PA or 1,2-diacyl-sn-glycerol 3-phosphate). Phosphatidic acid is transported to the mitochondrial outer membrane. Once in, it gets transported into the mitochondrial inner membrane. The phosphatidic acid reacts with cytidine triphosphate through a phosphatidate cytidyltransferase resulting in the release of a CDP-diacylglycerol (CDP-DG). The resulting compound reacts with a glycerol 3-phosphate through a CDP-diacylglycerol-glycerol-3-phosphate 3-phosphatidyltransferase resulting in the release of cytidine monophosphate and phosphatidylglycerophosphate (PGP). PGP reacts with phosphatidylglycerophosphatase GEP4 resulting in the release of phosphatidylglycerol (PG). PG reacts with a CDP-DG through a cardiolipin synthase resulting in the release of CL and cytidine monophosphate. Cardiolipin remodelling begins with the removal of an acyl chain to form 1-monolysocardiolipin (1-MLCL) via the lipase Cld1p. This is followed by the enzyme Taz1p transferring an acyl chain from a phospholipid (e.g. phosphatidylcholine) to reform cardiolipin.

## Steps
1. Hydrogen Ion + Glycerone phosphate + NADPH => NADP + Glycerol 3-phosphate
2. (2E)-Hexadecenoyl-CoA + Glycerol 3-phosphate => Coenzyme A + 1-palmitoylglycerol 3-phosphate; enzyme: Glycerol-3-phosphate O-acyltransferase (GPT2, SCT1)
3. Palmityl-CoA + 1-palmitoylglycerol 3-phosphate => Coenzyme A + PA(15:1(11Z)/15:1(11Z)); enzyme: oleoyl-CoA: lysophosphatidate acyltransferase (LOA1, ALE1, TGL4, SLC1, TGL5)
4. Transport: PA(15:1(11Z)/15:1(11Z)) [Mitochondrial Outer Membrane] => PA(15:1(11Z)/15:1(11Z)) [Inner Membrane]; transporter: Ups1/Mdm35p heterodimer (UPS1, MDM35)
5. Transport: PA(15:1(11Z)/15:1(11Z)) [Endoplasmic Reticulum] => PA(15:1(11Z)/15:1(11Z)) [Mitochondrial Outer Membrane]; transporter: ERMES COMPLEX (MMM1, MDM12, MDM10, MDM34)
6. Cytidine triphosphate + PA(15:1(11Z)/15:1(11Z)) + Hydrogen Ion => CDP-DG(15:1(11Z)/15:1(11Z)) + Pyrophosphate; enzyme: Phosphatidate cytidylyltransferase (CDS1, TAM41); EC 2.7.7.41
7. CDP-DG(15:1(11Z)/15:1(11Z)) + Glycerol 3-phosphate => Cytidine monophosphate + Hydrogen Ion + PGP(15:1(11Z)/15:1(11Z)); enzyme: CDP-diacylglycerol--glycerol-3-phosphate 3-phosphatidyltransferase (PGS1); EC 2.7.8.5
8. Water + PGP(15:1(11Z)/15:1(11Z)) => PG(15:1(11Z)/15:1(11Z)) + Phosphate; enzyme: Phosphatidylglycerophosphatase GEP4, mitochondrial (GEP4); EC 3.1.3.27
9. PG(15:1(11Z)/15:1(11Z)) + CDP-DG(16:0/22:0) => Cytidine monophosphate + Hydrogen Ion + CL(15:1(11Z)/15:1(11Z)/16:0/22:0); enzyme: Cardiolipin synthase (CMP-forming) (CRD1); EC 2.7.8.41
10. CL(15:1(11Z)/15:1(11Z)/16:0/22:0) => CL(15:1(11Z)/15:1(11Z)/16:0/22:0) (the change is not specified)
11. CL(15:1(11Z)/15:1(11Z)/16:0/22:0) => 1-MLCL(0:0/16:0/16:0/16:0); enzyme: lipase Cldp1 (CENPK1137D_3078)
12. 1-MLCL(0:0/16:0/16:0/16:0) => 2-MLCL(16:0/16:0/16:0/0:0)
13. 2-MLCL(16:0/16:0/16:0/0:0) => 2-MLCL(16:0/16:0/16:0/0:0) (the change is not specified)
14. 2-MLCL(16:0/16:0/16:0/0:0) => CL(15:1(11Z)/15:1(11Z)/16:0/22:0); enzyme: transacylase Taz1p (CENPK1137D_1833)

## Proteins
Glycerol-3-phosphate O-acyltransferase 2 (GPT2, P36148); Glycerol-3-phosphate O-acyltransferase 1 (SCT1, P32784); acyl-CoA:lyso-phospholipid acyltransferase (ALE1, Q08548); Probable 1-acyl-sn-glycerol-3-phosphate acyltransferase (SLC1, P33333); Lipase 4 (TGL4, P36165); Lysophosphatidic acid:oleoyl-CoA acyltransferase 1 (LOA1, Q06508); Lipase 5 (TGL5, Q12043); CDP-diacylglycerol--glycerol-3-phosphate 3-phosphatidyltransferase (PGS1, P25578); Phosphatidate cytidylyltransferase, mitochondrial (TAM41, P53230); Phosphatidylglycerophosphatase GEP4, mitochondrial (GEP4, P38812); Protein UPS1, mitochondrial (UPS1, Q05776); Mitochondrial distribution and morphology protein 34 (MDM34, P53083); Phosphatidate cytidylyltransferase (CDS1, P38221); Mitochondrial distribution and morphology protein 35 (MDM35, O60200); Maintenance of mitochondrial morphology protein 1 (MMM1, P41800); Mitochondrial distribution and morphology protein 10 (MDM10, P18409); Mitochondrial distribution and morphology protein 12 (MDM12, Q92328); Cardiolipin synthase (CMP-forming) (CRD1, Q07560); lipase Cldp1 (CENPK1137D_3078, N1P9W4); transacylase Taz1p (CENPK1137D_1833, N1NWI7)

## Metabolites
(2E)-Hexadecenoyl-CoA; 1-MLCL(0:0/16:0/16:0/16:0); 1-palmitoylglycerol 3-phosphate; 2-MLCL(16:0/16:0/16:0/0:0); CDP-DG(15:1(11Z)/15:1(11Z)); CDP-DG(16:0/22:0); CL(15:1(11Z)/15:1(11Z)/16:0/22:0); Coenzyme A; Cytidine monophosphate; Cytidine triphosphate; Glycerol 3-phosphate; Glycerone phosphate; Hydrogen Ion; NADP; NADPH; PA(15:1(11Z)/15:1(11Z)); PG(15:1(11Z)/15:1(11Z)); PGP(15:1(11Z)/15:1(11Z)); Palmityl-CoA; Phosphate; Pyrophosphate; Water

Pathway: Cardiolipin Biosynthesis CL(15:1(11Z)/15:1(11Z)/16:0/22:0) (SMP0010975, PW011833)